# Cardiolipin Biosynthesis CL(a-13:0/a-17:0/i-12:0/a-15:0)[rac] (SMP0546066)

Organism: Bos taurus
Category: Metabolite Pathway / Metabolic
Propagated by homology from SMP0366279

## Description
Cardiolipin (CL) is an important component of the inner mitochondrial membrane where it constitutes about 20% of the total lipid composition. It is essential for the optimal function of numerous enzymes that are involved in mitochondrial energy metabolism (Wikipedia). Cardiolipin biosynthesis occurs mainly in the mitochondria, but there also exists an alternative synthesis route for CDP-diacylglycerol that takes place in the endoplasmic reticulum. This second route may supplement this pathway. All membrane-localized enzymes are coloured dark green in the image. First, dihydroxyacetone phosphate (or glycerone phosphate) from glycolysis is used by the cytosolic enzyme glycerol-3-phosphate dehydrogenase [NAD(+)] to synthesize sn-glycerol 3-phosphate. Second, the mitochondrial outer membrane enzyme glycerol-3-phosphate acyltransferase esterifies an acyl-group to the sn-1 position of sn-glycerol 3-phosphate to form 1-acyl-sn-glycerol 3-phosphate (lysophosphatidic acid or LPA). Third, the enzyme 1-acyl-sn-glycerol-3-phosphate acyltransferase converts LPA into phosphatidic acid (PA or 1,2-diacyl-sn-glycerol 3-phosphate) by esterifying an acyl-group to the sn-2 position of the glycerol backbone. PA is then transferred to the inner mitochondrial membrane to continue cardiolipin synthesis. Fourth, magnesium-dependent phosphatidate cytidylyltransferase catalyzes the conversion of PA into CDP-diacylglycerol. Fifth, CDP-diacylglycerol--glycerol-3-phosphate 3-phosphatidyltransferase synthesizes phosphatidylglycerophosphate (PGP). Sixth, phosphatidylglycerophosphatase and protein-tyrosine phosphatase dephosphorylates PGP to form phosphatidylglycerol (PG). Last, cardiolipin synthase catalyzes the synthesis of cardiolipin by transferring a phosphatidyl group from a second CDP-diacylglycerol to PG. It requires a divalent metal cation cofactor.

## Reactions among these elements
1. Dihydroxyacetone phosphate + NADH => Glycerol 3-phosphate + NAD; catalysed by Glycerol-3-phosphate dehydrogenase [NAD(+)], cytoplasmic (GPD1)
2. Anteisotridecanoyl-CoA + Glycerol 3-phosphate => Coenzyme A + LysoPA(a-13:0/0:0); catalysed by Glycerol-3-phosphate acyltransferase
3. LysoPA(a-13:0/0:0) + Anteisoheptadecanoyl-CoA => PA(a-13:0/a-17:0) + Coenzyme A; catalysed by 1-Acyl-sn-glycerol-3-phosphate acyltransferase epsilon
4. Cytidine triphosphate + PA(a-13:0/a-17:0) => Pyrophosphate + CDP-DG(a-13:0/a-17:0); catalysed by Phosphatidate cytidylyltransferase 2
5. CDP-DG(a-13:0/a-17:0) + Glycerol 3-phosphate => PGP(a-13:0/a-17:0) + Cytidine monophosphate; catalysed by CDP-diacylglycerol--glycerol-3-phosphate 3-phosphatidyltransferase, mitochondrial

## Proteins
Glycerol-3-phosphate dehydrogenase [NAD(+)], cytoplasmic (GPD1, Q5EA88); Glycerol-3-phosphate dehydrogenase [NAD(+)], cytoplasmic (GPD1, Q2HJE6); Phosphatidate cytidylyltransferase 2 (CDS2, A0JNC1); CDP-diacylglycerol--glycerol-3-phosphate 3-phosphatidyltransferase, mitochondrial (PGS1, Q2KJ28); Glycerol-3-phosphate acyltransferase; 1-Acyl-sn-glycerol-3-phosphate acyltransferase epsilon; Phosphatidylglycerophosphatase and protein-tyrosine phosphatase 1; Cardiolipin synthase

## Genes in the diagram
GPAM, AGPAT4, PTPMT1, CRLS1

## Metabolites
Anteisoheptadecanoyl-CoA; Anteisotridecanoyl-CoA; CDP-DG(a-13:0/a-17:0); CDP-DG(i-12:0/a-15:0); Coenzyme A; Cytidine monophosphate; Cytidine triphosphate; Dihydroxyacetone phosphate; Glycerol 3-phosphate; Hydrogen Ion; LysoPA(a-13:0/0:0); NAD; NADH; PA(a-13:0/a-17:0); PG(16:0/16:0); PGP(a-13:0/a-17:0); Phosphate; Pyrophosphate; Water

## References
PMID 16305752, PMID 16276094, PMID 19393038